Entner-Doudoroff Pathway in Agrobacterium fabrum str. C58
Subsystem of Agrobacterium_tumefaciens_str._C58_SEED_model (yw595/SEED), a genome-scale metabolic model of Agrobacterium fabrum str. C58. It holds 3 reactions and 7 genes.

1. D-Glucono-1,5-lactone lactonohydrolase (rxn01107), EC 3.1.1.17
   H2O + Gluconolactone ⇌ H+ + GLCN  (cytosol)
   Genes: (peg.3316) or (peg.3446) or (peg.3724)

2. D-gluconate hydro-lyase (rxn01121), EC 4.2.1.39
   GLCN → H2O + 2-keto-3-deoxygluconate  (cytosol)
   Genes: (peg.1813) or (peg.3730) or (peg.721)

3. 6-Phospho-D-glucono-1,5-lactone lactonohydrolase (rxn01476), EC 3.1.1.31
   H2O + 6-phospho-D-glucono-1-5-lactone ⇌ H+ + 6-Phospho-D-gluconate  (cytosol)
   Genes: peg.1512